Pseudomonas_aeruginosa_W91453_SEED_model (liaochen1988/Source_code_for_Pseudomonas_Metabolomics_Paper): Steroid biosynthesis
Organism: Pseudomonas aeruginosa
3 reactions and 2 genes.
The model file names no subsystems; reactions are grouped by the subsystem or pathway that their identifiers have in BiGG, VMH, KEGG or MetaCyc, so a group may be only a fragment of its pathway.

1. rxn07312 (rxn07312_c0), EC 2.1.1.41
   S-Adenosyl-L-methionine + Cycloartenol <-> S-Adenosyl-homocysteine + H+ + 24-Methylenecycloartanol  (cytosol_0)
   Genes: fig|287.6639.peg.375

2. S-Adenosyl-L-methionine:zymosterol C-methyltransferase (rxn03063_c0), EC 2.1.1.41
   S-Adenosyl-L-methionine + Zymosterol <-> S-Adenosyl-homocysteine + H+ + Fecosterol  (cytosol_0)
   Genes: fig|287.6639.peg.375

3. (S)-2,3-Epoxysqualene mutase (cyclizing, lanosterol-forming) (rxn02290_c0), EC 5.4.99.7
   Squalene 2,3-oxide <-> Lanosterol  (cytosol_0)
   Genes: fig|287.6639.peg.3071

Genes: fig|287.6639.peg.375, fig|287.6639.peg.3071